One subsystem of AGORA2 Staphylococcus aureus M0216, a genome-scale metabolic model of Staphylococcus aureus M0216, version 2.01: 5 reactions and 3 genes.

reaction | equation | compartment | EC | gene rule | PMID
beta-fructofuranosidase | H2O + Sucrose 6-phosphate -> D-Fructose + D-Glucose 6-phosphate | cytosol | 3.2.1.26 | - | -
Alpha-Glucosidase | H2O + Maltose -> 2 D-glucose | cytosol | 3.2.1.20 | UGG_RS08840 | -
maltose-6-phosphate hydrolase | H2O + Maltose 6-phosphate -> D-Glucose 6-phosphate + D-glucose | cytosol | 3.2.1.122 | - | -
maltose O-acetyltransferase | Acetyl-CoA + Maltose <-> Acetyl-maltose + CoA | cytosol | 2.3.1.79 | UGG_RS14215 | -
trehalose-6-phosphate hydrolase | H2O + alpha,alpha-Trehalose 6-phosphate -> D-Glucose 6-phosphate + D-glucose | cytosol | 3.2.1.93 | UGG_RS17145 | -

Subsystem: Starch and sucrose metabolism